Nicotinate and nicotinamide metabolism in Xylella fastidiosa (strain 9a5c)
Subsystem of Path2Models BMID000000141977, a genome-scale metabolic model of Xylella fastidiosa (strain 9a5c). It holds 14 reactions and 9 genes.
The model assigns no subsystems; reactions are grouped by the KEGG pathway of their KEGG reaction, so a group may be only a fragment of its pathway. Arrows are two-way because the pipeline did not curate directions.

1. L-aspartate:oxygen oxidoreductase (MNXR55085_i), EC 1.4.3.16
   H(+) + hydrogen peroxide + Iminoaspartate <-> dioxygen + L-aspartate(1-)  (intracellular)
   Genes: XF1924

2. L-aspartate:NADP+ oxidoreductase (deaminating) (MNXR60407_i), EC 1.4.1.21
   H(+) + H(+) + Iminoaspartate + NADPH <-> L-aspartate(1-) + NADP(+)  (intracellular)
   Genes: XF1924

3. L-aspartate:NAD+ oxidoreductase (deaminating) (MNXR55081_i), EC 1.4.1.21
   H(+) + H(+) + NADH(2-) + Iminoaspartate <-> L-aspartate(1-) + NAD(+)  (intracellular)
   Genes: XF1924

4. Deamido-NAD+:L-glutamine amido-ligase (AMP-forming) (MNXR33034_i), EC 6.3.1.5, 6.3.5.1
   H2O + ATP + deamido-NAD(2-) + L-glutamine zwitterion <-> H(+) + diphosphate(3-) + AMP + NAD(+) + L-glutamate  (intracellular)
   Genes: XF1961

5. ATP:nicotinamide-nucleotide adenylyltransferase (MNXR3827_i), EC 2.7.7.1, 2.7.7.18
   H(+) + ATP + beta-nicotinamide D-ribonucleotide <-> diphosphate(3-) + NAD(+)  (intracellular)
   Genes: XF2179

6. ATP:NAD+ 2'-phosphotransferase (MNXR3759_i), EC 2.7.1.23
   H(+) + NADP(+) + ADP <-> ATP + NAD(+)  (intracellular)
   Genes: XF2090

7. deamido-NAD+:ammonia ligase (AMP-forming) (MNXR3769_i), EC 6.3.1.5, 6.3.5.1
   H(+) + diphosphate(3-) + AMP + NAD(+) <-> NH4(+) + ATP + deamido-NAD(2-)  (intracellular)
   Genes: XF1961

8. ATP:nicotinamide-nucleotide adenylyltransferase (MNXR3836_i), EC 2.7.7.1, 2.7.7.18
   H(+) + nicotinate beta-D-ribonucleotide + ATP <-> diphosphate(3-) + deamido-NAD(2-)  (intracellular)
   Genes: XF2179

9. Nicotinate-nucleotide:pyrophosphate phosphoribosyltransferase (carboxylating) (MNXR55770_i), EC 2.4.2.19
   2 H(+) + 5-phosphoribosyl diphosphate + quinolinate(2-) <-> diphosphate(3-) + CO(2) + nicotinate beta-D-ribonucleotide  (intracellular)
   Genes: XF1925

10. Nicotinate D-ribonucleotide phosphohydrolase (MNXR3870_i), EC 3.1.3.5
   nicotinate beta-D-ribonucleotide + H2O <-> beta-D-ribosylnicotinate + phosphate  (intracellular)
   Genes: XF0858 or XF2089

11. Nicotinate D-ribonucleotide:diphosphate phosphoribosyltransferase (MNXR55749_i), EC 2.4.2.11
   H(+) + nicotinate + 5-phosphoribosyl diphosphate <-> diphosphate(3-) + nicotinate beta-D-ribonucleotide  (intracellular)
   Genes: XF1097

12. NADPH:NAD+ oxidoreductase (MNXR3771_i), EC 1.6.1.1, 1.6.1.2
   NADPH + NAD(+) <-> NADH(2-) + NADP(+)  (intracellular)
   Genes: XF2090

13. glycerone phosphate:iminosuccinate alkyltransferase (cyclizing) (MNXR55871_i), EC 2.5.1.72
   Iminoaspartate + glycerone phosphate <-> 2 H2O + quinolinate(2-) + phosphate  (intracellular)
   Genes: XF1923

14. Nicotinamide ribonucleotide phosphohydrolase (MNXR15016_i), EC 3.1.3.5
   H2O + beta-nicotinamide D-ribonucleotide <-> beta-nicotinamide D-riboside + phosphate  (intracellular)
   Genes: XF0858 or XF2089

Genes: XF1924, XF1923, XF1925, XF0858, XF2089, XF2179, XF1961, XF1097, XF2090